One subsystem of AGORA2 Escherichia coli BW25113, a genome-scale metabolic model of Escherichia coli BW25113, version 2.01: 13 reactions and 13 genes.

reaction | equation | compartment | EC | gene rule | PMID
adenylsuccinate lyase | N6-(1,2-Dicarboxyethyl)-AMP <-> AMP + Fumarate | cytosol | 4.3.2.2 | BW25113_RS05885 | -
adenylosuccinate lyase | (S)-2-[5-Amino-1-(5-phospho-D-ribosyl)imidazole-4-carboxamido]succinate <-> 5-Amino-1-(5-Phospho-D-ribosyl)imidazole-4-carboxamide + Fumarate | cytosol | 4.3.2.2 | BW25113_RS05885 | -
Phosphoribosylaminoimidazolecarboxamide Formyltransferase | 10-Formyltetrahydrofolate + 5-Amino-1-(5-Phospho-D-ribosyl)imidazole-4-carboxamide <-> 5-Formamido-1-(5-phospho-D-ribosyl)imidazole-4-carboxamide + 5,6,7,8-Tetrahydrofolate | cytosol | 2.1.2.3 | BW25113_RS20785 and BW25113_RS20785 | -
IMP Cyclohydrolase | H2O + IMP <-> 5-Formamido-1-(5-phospho-D-ribosyl)imidazole-4-carboxamide | cytosol | 2.1.2.3, 3.5.4.10 | BW25113_RS20785 and BW25113_RS20785 | -
Glutamine Phosphoribosyldiphosphate Amidotransferase | L-glutamine + H2O + 5-Phospho-alpha-D-ribose 1-diphosphate -> L-glutamate + Diphosphate + 5-Phospho-beta-D-ribosylamine | cytosol | 2.4.2.14 | BW25113_RS12075 | -
phosphoribosylglycinamide synthetase | ATP + Glycine + 5-Phospho-beta-D-ribosylamine -> ADP + N1-(5-Phospho-D-ribosyl)glycinamide + H+ + phosphate | cytosol | 6.3.4.13 | BW25113_RS20780 | -
phosphoribosylglycinamide formyltransferase, irreversible | 10-Formyltetrahydrofolate + N1-(5-Phospho-D-ribosyl)glycinamide -> N2-Formyl-N1-(5-phospho-D-ribosyl)glycinamide + H+ + 5,6,7,8-Tetrahydrofolate | cytosol | 2.1.2.2 | BW25113_RS13040 | -
Phosphoribosylformylglycinamidine Synthase | ATP + N2-Formyl-N1-(5-phospho-D-ribosyl)glycinamide + L-glutamine + H2O -> ADP + 2-(Formamido)-N1-(5-phospho-D-ribosyl)acetamidine + L-glutamate + H+ + phosphate | cytosol | 6.3.5.3 | (BW25113_RS25230 or BW25113_RS13330) and unknown gene and (BW25113_RS13330 or BW25113_RS25230) | -
phosphoribosylaminoimidazole synthase | ATP + 2-(Formamido)-N1-(5-phospho-D-ribosyl)acetamidine -> ADP + 5-amino-1-(5-phospho-D-ribosyl)imidazole + 2 H+ + phosphate | cytosol | 6.3.3.1 | BW25113_RS13035 | -
Phosphoribosylaminoimidazole carboxylase | 5-amino-1-(5-phospho-D-ribosyl)imidazole + ATP + Bicarbonate -> 5-amino-1-(5-phospho-D-ribosyl)imidazole-4-carboxylate + ADP + H+ + phosphate | cytosol | 4.1.1.21 | BW25113_RS02680 and BW25113_RS02685 | -
phosphoribosylaminoimidazolesuccinocarboxamide synthase | 5-amino-1-(5-phospho-D-ribosyl)imidazole-4-carboxylate + L-aspartate + ATP -> (S)-2-[5-Amino-1-(5-phospho-D-ribosyl)imidazole-4-carboxamido]succinate + ADP + H+ + phosphate | cytosol | 6.3.2.6 | BW25113_RS12915 | -
GAR transformylase-T | ATP + Formate + N1-(5-Phospho-D-ribosyl)glycinamide -> ADP + N2-Formyl-N1-(5-phospho-D-ribosyl)glycinamide + H+ + phosphate | cytosol | 2.1.2.- | BW25113_RS09695 | -
Insosine Kinase | ATP + Inosine -> ADP + H+ + IMP | cytosol | 2.7.1.73 | BW25113_RS02465 | -

Subsystem: Purine synthesis